Pentose phosphate pathway in Escherichia coli MS 115-1
Subsystem of Escherichia_29 (cgj-tang/MAMBO_MCMC_run), a genome-scale metabolic model of Escherichia coli MS 115-1. It holds 17 reactions and 23 genes.
The model file names no subsystems; reactions are grouped by the subsystem or pathway that their identifiers have in BiGG, VMH, KEGG or MetaCyc, so a group may be only a fragment of its pathway.

1. ATP:D-ribose 5-phosphotransferase (rxn00772_c0), EC 2.7.1.15
   ATP + D-Ribose ⇌ ADP + H+ + ribose-5-phosphate  (cytosol_0)
   Genes: fig|749537.3.peg.251

2. D ribose 5 phosphate aldose ketose isomerase (rxn00777_c0), EC 5.3.1.6
   ribose-5-phosphate ⇌ D-Ribulose5-phosphate  (cytosol_0)
   Genes: (fig|749537.3.peg.4630) or (fig|749537.3.peg.626)

3. D-Ribulose-5-phosphate 3-epimerase (rxn01116_c0), EC 5.1.3.1
   D-Ribulose5-phosphate ⇌ D-Xylulose5-phosphate  (cytosol_0)
   Genes: fig|749537.3.peg.2929

4. Sedoheptulose 7 phosphate D glyceraldehyde 3 phosphate glycolaldehyde transferase (rxn01200_c0), EC 2.2.1.1
   Glyceraldehyde3-phosphate + Sedoheptulose7-phosphate ⇌ ribose-5-phosphate + D-Xylulose5-phosphate  (cytosol_0)
   Genes: (fig|749537.3.peg.4761) or (fig|749537.3.peg.4655)

5. ATP D ribose 5 phosphate diphosphotransferase (rxn00770_c0), EC 2.7.6.1
   ATP + ribose-5-phosphate ⇌ AMP + H+ + PRPP  (cytosol_0)
   Genes: fig|749537.3.peg.3858

6. D-Ribose 1,5-phosphomutase (rxn00778_c0), EC 5.4.2.2, 5.4.2.7
   Ribose 1-phosphate ⇌ ribose-5-phosphate  (cytosol_0)
   Genes: (fig|749537.3.peg.1826) or (fig|749537.3.peg.311) or (fig|749537.3.peg.4237)

7. ATP R glycerate 2 phosphotransferase (rxn08647_c0), EC 2.7.1.-, 2.7.1.165, 2.7.1.31
   ATP + Glycerate ⇌ ADP + H+ + 2-Phospho-D-glycerate  (cytosol_0)
   Genes: (fig|749537.3.peg.4720) or (fig|749537.3.peg.1710)

8. 2-Deoxy-D-ribose 1-phosphate 1,5-phosphomutase (rxn01986_c0), EC 5.4.2.7
   deoxyribose-1-phosphate ⇌ deoxyribose-5-phosphate  (cytosol_0)
   Genes: (fig|749537.3.peg.1826) or (fig|749537.3.peg.4237)

9. 2 deoxy D ribose 5 phosphate acetaldehyde lyase D glyceraldehyde 3 phosphate forming (rxn00784_c0), EC 4.1.2.4
   deoxyribose-5-phosphate ⇌ Acetaldehyde + Glyceraldehyde3-phosphate  (cytosol_0)
   Genes: fig|749537.3.peg.1828

10. 2 dehydro 3 deoxy D gluconate 6 phosphate D glyceraldehyde 3 phosphate lyase (rxn03884_c0), EC 4.1.2.-, 4.1.2.14
   2-Keto-3-deoxy-6-phosphogluconate ⇌ Pyruvate + Glyceraldehyde3-phosphate  (cytosol_0)
   Genes: (fig|749537.3.peg.1328) and (fig|749537.3.peg.1328)

11. sedoheptulose 7 phosphate D glyceraldehyde 3 phosphate glyceronetransferase (rxn01333_c0), EC 2.2.1.2
   Glyceraldehyde3-phosphate + Sedoheptulose7-phosphate ⇌ D-fructose-6-phosphate + D-Erythrose4-phosphate  (cytosol_0)
   Genes: (fig|749537.3.peg.814) or (fig|749537.3.peg.4760) or (fig|749537.3.peg.3096) or (fig|749537.3.peg.205)

12. Deoxyribokinase (rxn01987_c0), EC 2.7.1.15
   ADP + H+ + deoxyribose-5-phosphate ⇌ ATP + Thyminose  (cytosol_0)
   Genes: fig|749537.3.peg.251

13. ATP:D-Gluconate 6-phosphotransferase (rxn01275_c0), EC 2.7.1.12
   ATP + GLCN ⇌ ADP + H+ + 6-Phospho-D-gluconate  (cytosol_0)
   Genes: (fig|749537.3.peg.1020) or (fig|749537.3.peg.1020)

14. 6 Phospho D gluconate hydro lyase2 dehydro 3 deoxy 6 phospho D gluconate forming (rxn01477_c0), EC 4.2.1.12
   6-Phospho-D-gluconate → H2O + 2-Keto-3-deoxy-6-phosphogluconate  (cytosol_0)
   Genes: fig|749537.3.peg.1327

15. 6-Phospho-D-gluconate:NADP+ 2-oxidoreductase (decarboxylating) (rxn01115_c0), EC 1.1.1.351, 1.1.1.44
   NADP + 6-Phospho-D-gluconate → NADPH + CO2 + D-Ribulose5-phosphate  (cytosol_0)
   Genes: fig|749537.3.peg.3747

16. beta-D-Glucose-6-phosphate:NADP+ 1-oxoreductase (rxn01975_c0), EC 1.1.1.49
   NADP + beta-D-Glucose 6-phosphate ⇌ NADPH + H+ + 6-phospho-D-glucono-1-5-lactone  (cytosol_0)
   Genes: fig|749537.3.peg.1326

17. 6-Phospho-D-glucono-1,5-lactone lactonohydrolase (rxn01476_c0), EC 3.1.1.31
   H2O + 6-phospho-D-glucono-1-5-lactone → H+ + 6-Phospho-D-gluconate  (cytosol_0)
   Genes: fig|749537.3.peg.3457

Genes: fig|749537.3.peg.1328, fig|749537.3.peg.4630, fig|749537.3.peg.626, fig|749537.3.peg.251, fig|749537.3.peg.1327, fig|749537.3.peg.2929, fig|749537.3.peg.4720, fig|749537.3.peg.1710, fig|749537.3.peg.3457, fig|749537.3.peg.814, fig|749537.3.peg.4760, fig|749537.3.peg.3096, fig|749537.3.peg.205, fig|749537.3.peg.1826, fig|749537.3.peg.4237, fig|749537.3.peg.1828, fig|749537.3.peg.3858, fig|749537.3.peg.3747, fig|749537.3.peg.4761, fig|749537.3.peg.4655, fig|749537.3.peg.1020, fig|749537.3.peg.1326, fig|749537.3.peg.311